NAD de novo biosynthesis I (from aspartate) in Brevibacterium linens
Subsystem of Brevibacterium_linens_Metacyc (JunGeng/Microbiota-D3), a genome-scale metabolic model of Brevibacterium linens. It holds 5 reactions and 4 genes.

reaction | equation | compartment | EC | gene rule | PMID
L-ASPARTATE-OXID-RXN: L-aspartate oxidase | L-aspartate + oxygen → hydrogen peroxide + 2-iminosuccinate + H+ | system | 1.4.3.16 | WP_062862149.1 | -
QUINOPRIBOTRANS-RXN: quinolinate phosphoribosyl transferase (decarboxylating);quinolinate phosphoribosyltransferase (decarboxylating);nicotinate-nucleotide pyrophosphorylase | 2 H+ + 5-phospho-alpha-D-ribose 1-diphosphate + quinolinate → CO2 + beta-nicotinate D-ribonucleotide + diphosphate | system | 2.4.2.19 | WP_062862151.1 | -
NICONUCADENYLYLTRAN-RXN: nicotinate mononucleotide adenylyltransferase;nicotinate-mononucleotide adenylyltransferase;nicotinamide mononucleotide adenylyltransferase;nicotinate nucleotide adenylyltransferase | ATP + beta-nicotinate D-ribonucleotide + H+ → nicotinate adenine dinucleotide + diphosphate | system | 2.7.7.18 | nadD | -
NAD-SYNTH-NH3-RXN: NAD+ synthetase, NH3-dependent | ammonium + ATP + nicotinate adenine dinucleotide → AMP + NAD+ + diphosphate + H+ | system | 6.3.1.5 | WP_062861769.1 | -
NAD-SYNTH-GLN-RXN: glutamine-dependent NAD(+) synthetase;glutamine-dependent NAD synthase;NAD synthetase (glutamine dependent);NAD+ synthetase, glutamine dependent | ATP + nicotinate adenine dinucleotide + L-glutamine + H2O → AMP + L-glutamate + NAD+ + diphosphate + H+ | system | 6.3.5.1 | WP_062861769.1 | -